Model Exported from COBRA Toolbox (ashi198/GSMM_internship): Novobiocin biosynthesis
Organism: an organism or community that the file does not name
8 reactions and 9 genes.

1. L-tyrosine:2-oxoglutarate aminotransferase (R00734)
   2-Oxoglutarate + L-Tyrosine <=> L-Glutamate + 3-(4-Hydroxyphenyl)pyruvate  (unknownCompartment1)
   Genes: WP_017110067.1 or WP_102299537.1 or WP_017108210.1 or WP_065105784.1 or WP_102295757.1
   Note: Included by getKEGGModelForOrganism (using HMMs)

2. prephenate:NAD+ oxidoreductase(decarboxylating) (R01728)
   NAD+ + Prephenate <=> NADH + CO2 + H+ + 3-(4-Hydroxyphenyl)pyruvate  (unknownCompartment1)
   Genes: WP_017111055.1 or WP_102299865.1
   Note: Included by getKEGGModelForOrganism (using HMMs)

3. L-proline:[peptidyl-carrier protein] ligase (AMP-forming) (R06746)
   ATP + L-Proline + Peptidyl-carrier protein <=> Diphosphate + AMP + L-Prolyl-[pcp]  (unknownCompartment1)
   Genes: WP_102298739.1
   Note: Included by getKEGGModelForOrganism (using HMMs)

4. rxn07156 (R06753)
   beta-Hydroxy-L-tyrosyl-[pcp] <=> beta-Keto-L-tyrosyl-[pcp]  (unknownCompartment1)
   Genes: WP_029223568.1
   Note: Included by getKEGGModelForOrganism (using HMMs)

5. rxn04591 (R06776)
   3-Dimethylallyl-4-hydroxybenzoate + 3-Amino-4,7-dihydroxy-8-chlorocoumarin <=> Chlorobiocic acid  (unknownCompartment1)
   Genes: WP_102298739.1
   Note: Included by getKEGGModelForOrganism (using HMMs)

6. rxn04592 (R06777)
   ATP + 3-Amino-4,7-dihydroxycoumarin + 3-Methylpyrrole-2,4-dicarboxylic acid <=> Diphosphate + AMP + 5-[[(4,7-Dihydroxy-2-oxo-2H-1-benzopyran-3-yl)amino]carbonyl]-4-methyl-1H-pyrrole-3-carboxylate  (unknownCompartment1)
   Genes: WP_102298739.1
   Note: Included by getKEGGModelForOrganism (using HMMs)

7. rxn04593 (R06778)
   ATP + 2 S-Adenosyl-L-methionine + 3-Amino-4,7-dihydroxycoumarin + 5-[[(4,7-Dihydroxy-2-oxo-2H-1-benzopyran-3-yl)amino]carbonyl]-4-methyl-1H-pyrrole-3-carboxylate <=> Diphosphate + AMP + 2 S-Adenosyl-L-homocysteine + Coumermic acid  (unknownCompartment1)
   Genes: WP_102298739.1
   Note: Included by getKEGGModelForOrganism (using HMMs)

8. 3-dimethylallyl-4-hydroxybenzoate:3-amino-4,7-dihydroxycoumarin ligase (AMP-forming) (R10453)
   ATP + 3-Dimethylallyl-4-hydroxybenzoate + 3-Amino-4,7-dihydroxycoumarin <=> Diphosphate + AMP + 8-Demethylnovobiocic acid  (unknownCompartment1)
   Genes: WP_102298739.1
   Note: Included by getKEGGModelForOrganism (using HMMs)